One subsystem of Synechocystis sp. PCC 6803 (matthiaskoenig/cy3sbml), a genome-scale metabolic model of Synechocystis sp. PCC 6803: 14 reactions and 11 genes.

- H+ + Homogentisate + Phytyl diphosphate -> 2-Methyl-6-phytylquinol + CO2 + Diphosphate in the cytosol. Homogenitisate phytyltransferase (EC 2.5.1.115), encoded by slr1736.
- 2-Methyl-6-phytylquinol + S-Adenosyl-L-methionine <-> 2,3-Dimethyl-5-phytylquinol + S-Adenosyl-L-homocysteine + H+ in the cytosol. 2-methyl-6-phytylbenzoquinone methyltransferase (EC 2.1.1.295), encoded by sll0418.
- 2,3-Dimethyl-5-phytylquinol <-> Gamma-Tocopherol in the cytosol. Tocopherol cyclase (g) (EC 5.5.1.24), encoded by slr1737.
- S-Adenosyl-L-methionine + Gamma-Tocopherol <-> S-Adenosyl-L-homocysteine + Alpha-Tocopherol + H+ in the cytosol. Tocopherol O-methyltransferase (EC 2.1.1.95), encoded by erg6.
- S-Adenosyl-L-methionine + Delta-Tocopherol <-> S-Adenosyl-L-homocysteine + Beta-Tocopherol + H+ in the cytosol. Tocopherol O-methyltransferase(2) (EC 2.1.1.95), encoded by erg6.
- 2-Methyl-6-phytylquinol -> Delta-Tocopherol in the cytosol. Tocopherol cyclase (d) (EC 5.5.1.24), encoded by slr1737.
- Chorismate <-> Isochorismate in the cytosol. Isochorismate synthase (EC 5.4.4.2), encoded by entC.
- Isochorismate + Succinate semialdehyde-thiamin diphosphate anion -> 2-Succinyl-6-hydroxy-2,4-cyclohexadiene-1-carboxylate + Pyruvate + Thiamine diphosphate in the cytosol. 2-succinyl-6-hydroxy-2,4-cyclohexadiene 1-carboxylate synthase, encoded by menD.
- 2-Succinyl-6-hydroxy-2,4-cyclohexadiene-1-carboxylate -> H2O + O-Succinylbenzoate in the cytosol. O-succinylbenzoate-CoA synthase (EC 4.2.1.-, 4.2.1.113), encoded by sll0409.
- ATP + CoA + O-Succinylbenzoate -> AMP + Diphosphate + O-Succinylbenzoyl-CoA in the cytosol. O-succinylbenzoate-CoA ligase (EC 6.2.1.26), encoded by menE.
- O-Succinylbenzoyl-CoA -> CoA + 1,4-Dihydroxy-2-naphthoate in the cytosol. Naphthoate synthase (EC 4.1.3.36), encoded by menB.
- 1,4-Dihydroxy-2-naphthoate + 2 Oxidized ferredoxin + Phytyl diphosphate -> CO2 + Demethylphylloquinone + 2 Reduced ferredoxin + H+ + Diphosphate in the cytosol. 1,4-dihydroxy-2-naphthoate phytyltransferase, encoded by menA.
- S-Adenosyl-L-methionine + Demethylphylloquinone -> S-Adenosyl-L-homocysteine + H+ + Phylloquinone in the cytosol. Demethylphylloquinone methyltransferase (EC 2.1.1.163), encoded by gerCb.
- 2-Oxoglutarate + H+ + Thiamine diphosphate -> CO2 + Succinate semialdehyde-thiamin diphosphate anion in the cytosol. 2-oxoglutarate decarboxylase (EC 4.1.1.71), encoded by menD.

Subsystem: Ubiquinone and other pterpenoids biosynthesis